flavin biosynthesis I (bacteria and plants) in Escherichia coli O157:H7 str. Sakai
Subsystem of Escherichia_coli_O157:H7_str._Sakai_Metacyc (JunGeng/Microbiota-D3), a genome-scale metabolic model of Escherichia coli O157:H7 str. Sakai. It holds 9 reactions and 8 genes.

1. GTP cyclohydrolase II, EC 3.5.4.25
   GTP + 3 H2O => 2,5-diamino-6-(5-phospho-D-ribosylamino)pyrimidin-4(3H)-one + formate + diphosphate + 2 H+  (system)
   Genes: ribA [NP_309877.1]

2. diaminohydroxyphosphoribosylaminopyrimidine deaminase, EC 3.5.4.26
   2,5-diamino-6-(5-phospho-D-ribosylamino)pyrimidin-4(3H)-one + H+ + H2O => ammonium + 5-amino-6-(5-phospho-D-ribosylamino)uracil  (system)
   Genes: ribD [NP_308494.1]

3. 5-amino-6-(5-phosphoribosylamino)uracil reductase, EC 1.1.1.193
   5-amino-6-(5-phospho-D-ribosylamino)uracil + NADPH + H+ => 5-amino-6-(5-phospho-D-ribitylamino)uracil + NADP+  (system)
   Genes: ribD [NP_308494.1]

4. 5-amino-6-(5-phospho-D-ribitylamino)uracil phosphatase, EC 3.1.3.104
   5-amino-6-(5-phospho-D-ribitylamino)uracil + H2O => 5-amino-6-(D-ribitylamino)uracil + phosphate  (system)
   Genes: ybjI [NP_308951.2] or yigB [NP_312769.1]

5. 6,7-dimethyl-8-ribityllumazine synthase, EC 2.5.1.78
   5-amino-6-(D-ribitylamino)uracil + 1-deoxy-L-glycero-tetrulose 4-phosphate => 6,7-dimethyl-8-(1-D-ribityl)lumazine + H+ + phosphate + 2 H2O  (system)
   Genes: ribE [NP_308495.1]

6. riboflavine synthetase;riboflavin synthase;riboflaving synthase, EC 2.5.1.9
   2 6,7-dimethyl-8-(1-D-ribityl)lumazine + H+ => 5-amino-6-(D-ribitylamino)uracil + riboflavin  (system)
   Genes: ribC [NP_310398.1]

7. riboflavin kinase, EC 2.7.1.26
   ATP + riboflavin => ADP + FMN + H+  (system)
   Genes: ribF [NP_308055.1]

8. FAD synthetase;FMN adenylyltransferase, EC 2.7.7.2
   ATP + FMN + H+ => FAD + diphosphate  (system)
   Genes: ribF [NP_308055.1]

9. 3,4-dihydroxy-2-butanone-4-phosphate synthase;3,4-dihydroxy-2-butanone 4-phosphate synthase;3,4 dihydroxy-2-butanone-4-phosphate synthase, EC 4.1.99.12
   D-ribulose 5-phosphate => 1-deoxy-L-glycero-tetrulose 4-phosphate + formate + H+  (system)
   Genes: ribB [NP_311956.1]

Genes: ribA, ribF, ribB, ybjI, yigB, ribD, ribC, ribE